Valine, leucine and isoleucine degradation in Nostoc azollae (strain 0708)
Subsystem of Path2Models BMID000000140677, a genome-scale metabolic model of Nostoc azollae (strain 0708). It holds 8 reactions and 7 genes.
The model assigns no subsystems; reactions are grouped by the KEGG pathway of their KEGG reaction, so a group may be only a fragment of its pathway. Arrows are two-way because the pipeline did not curate directions.

reaction | equation | compartment | EC | gene rule | PMID
MNXR32586_i: L-Valine:2-oxoglutarate aminotransferase | 3-methyl-2-oxobutanoate + L-glutamate <=> L-valine zwitterion + 2-oxoglutarate | intracellular | 2.6.1.42, 2.6.1.6 | Aazo_0165 | -
MNXR14818_i: L-Valine:NAD+ oxidoreductase(deaminating) | H(+) + NADH(2-) + NH4(+) + 3-methyl-2-oxobutanoate <=> L-valine zwitterion + H2O + NAD(+) | intracellular | 1.4.1.23, 1.4.1.9 | Aazo_0165 | -
MNXR60456_i: enzyme N6-(dihydrolipoyl)lysine:NAD+ oxidoreductase | H(+) + NADH(2-) + Enzyme N6-(lipoyl)lysine <=> dihydrolipoylprotein + NAD(+) | intracellular | 1.8.1.4 | Aazo_0099 or Aazo_1439 or Aazo_2058 or Aazo_4540 | -
MNXR59455_i: (S)-2-methylbutanoyl-CoA:enzyme N6-(dihydrolipoyl)lysine S-(2-methylbutanoyl)transferase | dihydrolipoylprotein + 2-methylbutanoyl-CoA <=> CoA + [Dihydrolipoyllysine-residue (2-methylpropanoyl)transferase] S-(2-methylbutanoyl)dihydrolipoyllysine | intracellular | 2.3.1.168 | Aazo_0099 | -
MNXR60448_i: R07604 | H(+) + [Dihydrolipoyllysine-residue (2-methylpropanoyl)transferase] S-(2-methylbutanoyl)dihydrolipoyllysine + Thiamine diphosphate <=> 2-Methyl-1-hydroxybutyl-TPP + Enzyme N6-(lipoyl)lysine | intracellular | 1.2.4.4 | Aazo_0099 | -
MNXR60447_i: R07603 | 2 H(+) + (S)-3-methyl-2-oxovalerate + Thiamine diphosphate <=> CO(2) + 2-Methyl-1-hydroxybutyl-TPP | intracellular | 1.2.4.4 | Aazo_0099 | -
MNXR15472_i: (S)-Methylmalonate semialdehyde:NAD+ oxidoreductase | H2O + NAD(+) + (S)-methylmalonate semialdehyde <=> 2 H(+) + NADH(2-) + methylmalonate(2-) | intracellular | 1.2.1.3 | Aazo_2358 | -
MNXR2960_i: 3-Hydroxy-2-methylpropanoate:NAD+ oxidoreductase | 3-hydroxy-2-isobutyrate + NAD(+) <=> H(+) + NADH(2-) + (S)-methylmalonate semialdehyde | intracellular | 1.1.1.31, 1.1.1.35 | Aazo_3884 | -

Genes: Aazo_0099, Aazo_1439, Aazo_2058, Aazo_4540, Aazo_2358, Aazo_3884, Aazo_0165